A KEGG organism pathway
Organism: Rhizobium leguminosarum bv. trifolii WSM2304 (Prokaryotes > Bacteria > Alphaproteobacteria > Rhizobium)
Projected from a reference pathway through KEGG orthologs, so not all of it need apply to this organism.
Only part of this genome's gene assignments is listed here.

Reactions:
* L-Tryptophan => Indole. L-Tryptophan + H2O <=> Indole + Pyruvate + Ammonia (R00673, EC 4.1.99.1). Catalysed by tryptophanase: Rleg2_4875.
* 3-Hydroxyanthranilate => Cinnavalininate. 2 3-Hydroxyanthranilate + 4 Oxygen <=> Cinnavalininate + 2 Superoxide + 2 Hydrogen peroxide + 2 H+ (R02670, EC 1.11.1.21, 1.11.1.6). Catalysed by catalase: Rleg2_1465; catalase-peroxidase: Rleg2_4680.
* Indole-3-acetaldehyde => Indole-3-acetate. Indole-3-acetaldehyde + NAD+ + H2O <=> Indole-3-acetate + NADH + H+ (R02678, EC 1.2.1.3). Catalysed by aldehyde dehydrogenase (NAD+): Rleg2_4420, Rleg2_4997, Rleg2_5299, Rleg2_6310.
* (Indol-3-yl)acetamide => Indole-3-acetate. (Indol-3-yl)acetamide + H2O <=> Indole-3-acetate + Ammonia (R03096, EC 3.5.1.4). Catalysed by amidase: Rleg2_5699, Rleg2_6284, Rleg2_6344, Rleg2_6359, Rleg2_6378.
* 3-Indoleacetonitrile => Indole-3-acetate. 3-Indoleacetonitrile + 2 H2O <=> Indole-3-acetate + Ammonia (R03093, EC 3.5.5.1). Catalysed by nitrilase: Rleg2_5009.
* 3-Indoleacetonitrile => (Indol-3-yl)acetamide. (Indol-3-yl)acetamide <=> 3-Indoleacetonitrile + H2O (R04020, EC 4.2.1.84). Catalysed by nitrile hydratase subunit alpha: Rleg2_2526, Rleg2_4711; nitrile hydratase subunit beta: Rleg2_2525, Rleg2_4710.
* 3-Hydroxykynurenamine => 4,8-Dihydroxyquinoline. 3-Hydroxykynurenamine + Oxygen <=> 4,8-Dihydroxyquinoline + Ammonia + Hydrogen peroxide (R04907, EC 1.4.3.4). Catalysed by monoamine oxidase: Rleg2_5659.
* 2-Oxoadipate => Glutaryl-CoA. 2-Oxoadipate + CoA + NAD+ <=> Glutaryl-CoA + CO2 + NADH + H+ (R01933, EC 1.2.1.-). Catalysed by dihydrolipoyl dehydrogenase: Rleg2_1608, Rleg2_3674, Rleg2_4388; 2-oxoglutarate dehydrogenase E2 component (dihydrolipoamide succinyltransferase): Rleg2_3679.
* Glutaryl-CoA => Crotonoyl-CoA. Glutaryl-CoA + Electron-transferring flavoprotein <=> Crotonoyl-CoA + Reduced electron-transferring flavoprotein + CO2 (R02488, EC 1.3.8.6). Catalysed by glutaryl-CoA dehydrogenase: Rleg2_5829.
* Crotonoyl-CoA => (S)-3-Hydroxybutanoyl-CoA. (S)-3-Hydroxybutanoyl-CoA <=> Crotonoyl-CoA + H2O (R03026, EC 4.2.1.17). Catalysed by enoyl-CoA hydratase: Rleg2_4369; 3-hydroxyacyl-CoA dehydrogenase / enoyl-CoA hydratase / 3-hydroxybutyryl-CoA epimerase: Rleg2_0216.
* (S)-3-Hydroxybutanoyl-CoA => Acetoacetyl-CoA. (S)-3-Hydroxybutanoyl-CoA + NAD+ <=> Acetoacetyl-CoA + NADH + H+ (R01975, EC 1.1.1.35). Catalysed by 3-hydroxyacyl-CoA dehydrogenase / enoyl-CoA hydratase / 3-hydroxybutyryl-CoA epimerase: Rleg2_0216.
* Acetoacetyl-CoA => Acetyl-CoA. 2 Acetyl-CoA <=> CoA + Acetoacetyl-CoA (R00238, EC 2.3.1.9). Catalysed by acetyl-CoA C-acetyltransferase: Rleg2_0214, Rleg2_3822, Rleg2_4383, Rleg2_4676, Rleg2_6077, Rleg2_6128.
* 5-Hydroxykynurenamine => 4,6-Dihydroxyquinoline. 5-Hydroxykynurenamine + H2O + Oxygen <=> 4,6-Dihydroxyquinoline + Ammonia + Hydrogen peroxide + H2O (R04908, EC 1.4.3.4). Catalysed by monoamine oxidase: Rleg2_5659.
* Serotonin => 5-Hydroxyindoleacetaldehyde. Serotonin + H2O + Oxygen <=> 5-Hydroxyindoleacetaldehyde + Ammonia + Hydrogen peroxide (R02908, EC 1.4.3.4). Catalysed by monoamine oxidase: Rleg2_5659.
* 5-Hydroxyindoleacetaldehyde => 5-Hydroxyindoleacetate. 5-Hydroxyindoleacetaldehyde + NAD+ + H2O <=> 5-Hydroxyindoleacetate + H+ + NADH (R04903, EC 1.2.1.3). Catalysed by aldehyde dehydrogenase (NAD+): Rleg2_4420, Rleg2_4997, Rleg2_5299, Rleg2_6310.
* Tryptamine => Indole-3-acetaldehyde. Tryptamine + H2O + Oxygen <=> Indole-3-acetaldehyde + Ammonia + Hydrogen peroxide (R02173, EC 1.4.3.4). Catalysed by monoamine oxidase: Rleg2_5659.

The pathway described above: Tryptophan metabolism - Rhizobium leguminosarum bv. trifolii WSM2304
KEGG pathway rlt00380
Class: Metabolism > Amino acid metabolism
